Tyrosine metabolism in Pseudomonas putida PA14H7
Subsystem of EMBL GEMs Pseudomonas putida PA14H7, a genome-scale metabolic model of Pseudomonas putida PA14H7. It holds 6 reactions and 7 genes.
The model file names no subsystems; reactions are grouped by the subsystem or pathway that their identifiers have in BiGG, VMH, KEGG or MetaCyc, so a group may be only a fragment of its pathway.

- 3-(4-Hydroxyphenyl)pyruvate + O2 => CO2 + Homogentisate in the cytosol. 4 Hydroxyphenylpyruvateoxygen oxidoreductase (EC 1.13.11.27), encoded by WP_038994927.1.
- O2 + Homogentisate => H+ + 4 Maleylacetoacetate in the cytosol. Homogentisateoxygen 1 2 oxidoreductase  decyclizing (EC 1.13.11.5), encoded by WP_038997074.1.
- 4 Maleylacetoacetate => 4 Fumarylacetoacetate in the cytosol. Maleylacetoacetate isomerase (EC 5.2.1.2), encoded by WP_038997071.1.
- H2O + 4 Fumarylacetoacetate => Acetoacetate + Fumarate + H+ in the cytosol. Fumarylacetoacetase (EC 3.7.1.2), encoded by WP_038997072.1.
- 2-Hydroxyhepta-2-4-dienedioate <=> 2-Oxohept-3-ene-1,7-dioate in the cytosol. 2-hydroxyhepta-2,4-diene-1,7-dioate isomerase, encoded by WP_038995639.1 or WP_038995640.1.
- H2O + 2-Oxohept-3-ene-1,7-dioate => 2,4-Dihydroxyhept-2-enedioate in the cytosol. 2-oxo-hept-3-ene-1,7-dioate hydratase (EC 4.2.1.-), encoded by WP_038995643.1.